Vitamin B2 metabolism in Bacteroides ovatus ATCC 8483
Subsystem of AGORA 1.03 Bacteroides ovatus ATCC 8483, a genome-scale metabolic model of Bacteroides ovatus ATCC 8483. It holds 13 reactions and 13 genes.

1. 3,4-Dihydroxy-2-butanone-4-phosphate synthase, EC 4.1.99.12
   D-ribulose 5-phosphate(2-) -> 3,4-dihydroxy-2-butanone 4-phosphate + Formate + H+  (cytosol)
   Genes: 411476.11.peg.2521

2. riboflavin synthase, EC 2.5.1.78, 2.5.1.9
   4-(1-D-Ribitylamino)-5-aminouracil + 3,4-dihydroxy-2-butanone 4-phosphate -> 6,7-Dimethyl-8-(1-D-ribityl)lumazine + 2 H2O + phosphate  (cytosol)
   Genes: 411476.11.peg.4321

3. riboflavin synthase, EC 2.5.1.9
   2 6,7-Dimethyl-8-(1-D-ribityl)lumazine -> 4-(1-D-Ribitylamino)-5-aminouracil + Riboflavin  (cytosol)
   Genes: 411476.11.peg.944

4. Riboflavin Kinase, EC 2.7.1.26
   ATP + Riboflavin -> ADP + FMN + H+  (cytosol)
   Genes: 411476.11.peg.581

5. FMN Adenylyltransferase, EC 2.7.7.2
   ATP + FMN + H+ -> FAD + Diphosphate  (cytosol)
   Genes: 411476.11.peg.581

6. FMN reductase, EC 1.5.1.-, 1.5.1.38, 1.5.1.39
   FMN + H+ + NADPH -> Reduced FMN + NADP+  (cytosol)
   Genes: 411476.11.peg.1279 or 411476.11.peg.2694

7. Ferroxidase, EC 1.16.3.1
   4 Fe2+ + 4 H+ + O2 -> 4 Fe3+ + 2 H2O  (cytosol)
   Genes: 411476.11.peg.4742

8. GTP cyclohydrolase II
   GTP + 3 H2O -> 2,5-Diamino-6-hydroxy-4-(5-phosphoribosylamino)-pyrimidine + Formate + 2 H+ + Diphosphate  (cytosol)
   Genes: 411476.11.peg.2521

9. diaminohydroxyphosphoribosylaminopyrimidine deaminase
   2,5-Diamino-6-hydroxy-4-(5-phosphoribosylamino)-pyrimidine + H2O + H+ -> 5-Amino-6-(5-phosphoribosylamino)uracil + Ammonium  (cytosol)
   Genes: 411476.11.peg.3000

10. 5-amino-6-(5-phosphoribosylamino)uracil reductase, EC 1.1.1.193
   5-Amino-6-(5-phosphoribosylamino)uracil + H+ + NADPH -> 5-Amino-6-(5-phosphoribitylamino)uracil + NADP+  (cytosol)
   Genes: 411476.11.peg.3000

11. pyrimidine phosphatase, EC 3.1.3.-, 3.1.3.104
   5-Amino-6-(5-phosphoribitylamino)uracil + H2O -> 4-(1-D-Ribitylamino)-5-aminouracil + phosphate  (cytosol)

12. GTP diphosphokinase, EC 2.7.6.5
   ATP + GTP -> AMP + Guanosine 3-diphosphate 5-triphosphate + H+  (cytosol)
   Genes: 411476.11.peg.151 or 411476.11.peg.4086

13. 5-Nucleotidase (dTMP), EC 3.1.3.35, 3.1.3.5, 3.1.3.89
   H2O + NMN -> phosphate + N-Ribosylnicotinamide  (cytosol)
   Genes: 411476.11.peg.1849 or (411476.11.peg.538 and 411476.11.peg.539)